EMBL GEMs Dysgonomonas mossii DSM 22836: genome-scale metabolic model of Dysgonomonas mossii DSM 22836
Built automatically with CarveMe from the RefSeq genome (Machado et al. 2018, PMID 30192979).

The model has 1461 reactions, 1086 metabolites and 597 genes. Metabolites by compartment: cytosol 762, periplasm 182, extracellular space 142.
The model file names no subsystems; reactions are grouped by the subsystem or pathway that their identifiers have in BiGG, VMH, KEGG or MetaCyc, so a group may be only a fragment of its pathway.

Subsystems (reactions, genes):
- Exchange and demand reactions: 138, 0
- Glycerophospholipid metabolism: 122, 12
- Cell Envelope Biosynthesis: 122, 37
- Transport, Inner Membrane: 94, 30
- Cofactor and Prosthetic Group Biosynthesis: 93, 74
- Nucleotide Salvage Pathway: 90, 36
- Alternate Carbon Metabolism: 80, 69
- Lipopolysaccharide Biosynthesis / Recycling: 66, 27
- Transport, Outer Membrane Porin: 63, 2
- Transport: 58, 41
- Transport, extracellular: 31, 17
- Murein Recycling: 28, 16
- Inorganic Ion Transport and Metabolism: 23, 15
- Arginine and proline metabolism: 22, 16
- Purine and Pyrimidine Biosynthesis: 22, 21
- Membrane Lipid Metabolism: 19, 9
- Glycolysis / Gluconeogenesis: 19, 24
- Tyrosine, Tryptophan, and Phenylalanine Metabolism: 19, 23
- Methionine Metabolism: 16, 9
- Valine, leucine, and isoleucine metabolism: 15, 10
- Histidine metabolism: 15, 12
- Reactions with no subsystem: 14, 11
- Folate Metabolism: 13, 10
- Pentose phosphate pathway: 13, 12
- Transport, Outer Membrane: 12, 4
- Threonine and Lysine Metabolism: 11, 11
- Murein Biosynthesis: 11, 6
- Cysteine Metabolism: 9, 11
- Oxidative Phosphorylation: 9, 11
- Membrane Metabolism: 9, 1
- Alanine and Aspartate Metabolism: 8, 9
- Glycine and Serine Metabolism: 8, 11
- 4 hydroxyphenylacetate catabolism: 7, 4
- Citric Acid Cycle: 7, 7
- Pyruvate metabolism: 6, 7
- Amino Acid Metabolism: 6, 5
- Lysine metabolism: 6, 4
- Mannan Metabolism: 6, 2
- Xylan Metabolism: 6, 5
- Glutamate metabolism: 6, 7
- NAD Metabolism: 6, 4
- Nitrogen metabolism: 5, 3
- Vitamins and Cofactor Biosynthesis: 5, 2
- Lysine biosynthesis: 4, 3
- TCA cycle: 4, 4
- Methylglyoxal Metabolism: 4, 5
- Aromatic Compound degradation: 4, 0
- Pyrimidine metabolism: 4, 4
- Fatty acid activation: 4, 2
- Central Metabolism: 4, 6
- Amino acids and related molecules: 4, 3
- Anaplerotic Reactions: 4, 5
- Tyrosine metabolism: 3, 1
- Nucleotide Metabolism: 3, 3
- Aromatic Compounds Degradation, Toluene Pathway: 3, 0
- Fatty Acid Metabolism: 3, 0
- Glycine, serine, alanine, and threonine metabolism: 3, 3
- Glyoxylate Metabolism: 3, 2
- Propanoate metabolism: 2, 4
- Purine metabolism: 2, 1
- Carbohydrates and related molecules: 2, 2
- Starch and sucrose metabolism: 2, 4
- Membrane bioenergetics: 2, 1
- Folate biosynthesis: 2, 2
- Riboflavin metabolism: 2, 2
- Energy Metabolism: 2, 1
- Glucan Metabolism: 2, 3
- Nitrite metabolism: 2, 2
- Laminarine Metabolism: 2, 3
- Fructose and mannose metabolism: 2, 1
- Biomass and maintenance functions: 2, 4
- Respiration: 2, 2
- Pentose and glucuronate interconversions: 1, 1
- Aminosugars metabolism: 1, 0
- Nucleotides: 1, 1
- IMP Biosynthesis: 1, 1
- Redox Metabolism: 1, 1
- Starch metabolism: 1, 1
- Phenylalanine, tyrosine and tryptophan biosynthesis: 1, 2
- Cellulose Metabolism: 1, 1
- Alternate Carbon and Nitrogen source, Amines and Polyamines Metabolism: 1, 1
- Fatty Acid Degradation: 1, 2
- Fatty acid synthesis: 1, 0
- Respiratory chain: 1, 2
- Galactose metabolism: 1, 0
- Glycine, serine and threonine metabolism: 1, 0
- One carbon pool by folate: 1, 1
- Glycogen Metabolism: 1, 1
- Glutathione metabolism: 1, 2
- Butanoate metabolism: 1, 2
- Terpenoid backbone biosynthesis: 1, 1
- Inositol phosphate metabolism: 1, 1
- Nicotinate and nicotinamide metabolism: 1, 1
- Other: 1, 0
- Nitrate Reduction Pathway: 1, 0
- Arabinogalactan biosynthesis: 1, 1
- CoA Biosynthesis: 1, 0
- Nucleotides and nucleic acids: 1, 1
- Vitamin B6 metabolism: 1, 1
- Pyridoxine Metabolism: 1, 1
- Raffinose Metabolism: 1, 1
- Alternate Carbon source: 1, 1
- Secondary transporters: 1, 1
- Glycogen and sucrose metabolism: 1, 1
- Alanine, aspartate and glutamate metabolism: 1, 0
- Oxidoreduction of electron transfer metabolites: 1, 0
- FUM transport: 1, 1
- SUC transport: 1, 0
- Lipopolysaccharide biosynthesis: 1, 1
- Cofactor and Prosthetic Group Metabolism: 1, 2
- Thiamine metabolism: 1, 1
- Tryptophan metabolism: 1, 1
- Aminosugar metabolism: 1, 1

Biomass reaction Biomass reaction: 0.000215957 10-Formyltetrahydrofolate + 0.497466 L-Alanine + 0.000215957 S-Adenosyl-L-methionine + 0.286451 L-Arginine + 0.233442 L-Asparagine + 0.233442 L-Aspartate + 52.4155 ATP + 0.00504062 Calcium + 0.00504062 Chloride + 0.000557809 Coenzyme A + 9.68419e-05 Co2+ + 0.129292 CTP + 0.000686609 Cu2+ + 0.0886878 L-Cysteine + 0.0253397 DATP + 0.0261638 DCTP + 0.0261638 DGTP + 0.0253397 DTTP + 0.000215957 Flavin adenine dinucleotide oxidized + 0.00650293 Fe2+ + 0.00756142 Fe3+ + 0.254849 L-Glutamine + 0.254849 L-Glutamate + 0.59329 Glycine + 0.208303 GTP + 47.0666 H2O + 0.0917461 L-Histidine + 0.281354 L-Isoleucine + 0.189029 Potassium + 0.436303 L-Leucine + 0.332324 L-Lysine + 0.148832 L-Methionine + 0.00840103 Magnesium + 0.000215957 5,10-Methylenetetrahydrofolate + 0.000669178 Mn2+ + 9.68419e-05 Menaquinol 8 + 0.00177318 Nicotinamide adenine dinucleotide + 0.000432883 Nicotinamide adenine dinucleotide phosphate + 0.179414 L-Phenylalanine + 0.214074 L-Proline + 0.000215957 Pyridoxal 5'-phosphate + 0.000215957 Riboflavin + 0.208977 L-Serine + 0.004201 Sulfate + 0.000215957 5,6,7,8-Tetrahydrofolate + 0.000215957 Thiamine diphosphate + 0.245675 L-Threonine + 0.0550478 L-Tryptophan + 0.133541 L-Tyrosine + 0.0968419 Undecaprenyl-diphospho-N-acetylmuramoyl-(N-acetylglucosamine)-L-ala-D-glu-meso-2,6-diaminopimeloyl-D-ala-D-ala + 0.139553 UTP + 0.409798 L-Valine + 0.000330231 Zinc => 52.2462 ADP + 52.2462 H+ + 52.242 Phosphate + 0.749462 Diphosphate